Transport reactions in Homo sapiens (part 11 of 20)
Subsystem of blankName (QuantitativeBiology/ai-hackathon-humangem), a genome-scale metabolic model of Homo sapiens. It holds 4157 reactions and 563 genes.

1836. MAR08053
   4-hydroxy-tolbutamide [cytosol] <-> 4-hydroxy-tolbutamide [extracellular]

1837. MAR08054
   nifedipine [cytosol] <-> nifedipine [extracellular]

1838. MAR08056
   hydroxy-nifedipine [cytosol] <-> hydroxy-nifedipine [extracellular]

1839. MAR08057
   ebastine [cytosol] <-> ebastine [extracellular]

1840. MAR08061
   hydroxylated-ebastine [cytosol] <-> hydroxylated-ebastine [extracellular]

1841. MAR08073
   deoxyribose [cytosol] <-> deoxyribose [extracellular]

1842. MAR08079
   2-methylcitrate [cytosol] <-> 2-methylcitrate [extracellular]

1843. MAR08080
   3,4-dihydroxyphenylethyleneglycol [cytosol] <-> 3,4-dihydroxyphenylethyleneglycol [extracellular]

1844. MAR08095
   norepinephrine sulfate [cytosol] -> norepinephrine sulfate [extracellular]

1845. MAR08101
   4-nitrophenyl-sulfate [cytosol] <-> 4-nitrophenyl-sulfate [extracellular]

1846. MAR08103
   4-pyridoxate [cytosol] + ATP [cytosol] + H2O [cytosol] -> 4-pyridoxate [extracellular] + ADP [cytosol] + H+ [cytosol] + Pi [cytosol]

1847. MAR08104
   5-alpha-dihydrotestosterone [cytosol] <-> 5-alpha-dihydrotestosterone [extracellular]

1848. MAR08154
   gal-glcnac-gal-globoside [cytosol] <-> gal-glcnac-gal-globoside [extracellular]

1849. MAR08158
   sialyl(1,3)-sialyl(2,6)-galactosylgloboside [cytosol] <-> sialyl(1,3)-sialyl(2,6)-galactosylgloboside [extracellular]

1850. MAR08161
   sialyl(2,3)-sialyl(2,6)-galactosylgloboside [cytosol] <-> sialyl(2,3)-sialyl(2,6)-galactosylgloboside [extracellular]

1851. MAR08164
   disialylgalactosylgloboside [cytosol] <-> disialylgalactosylgloboside [extracellular]

1852. MAR08214
   digalactosylceramidesulfate [cytosol] <-> digalactosylceramidesulfate [extracellular]

1853. MAR08223
   fucosyl-galactosylgloboside [cytosol] <-> fucosyl-galactosylgloboside [extracellular]

1854. MAR08225
   acetyl-CoA [cytosol] <-> acetyl-CoA [Golgi apparatus]
   Genes: SLC33A1

1855. MAR08229
   9-O-acetylated-GD3 [cytosol] <-> 9-O-acetylated-GD3 [extracellular]

1856. MAR08231
   9-O-acetylated-GT3 [cytosol] <-> 9-O-acetylated-GT3 [extracellular]

1857. MAR08240
   sphinganine-1-phosphate [cytosol] <-> sphinganine-1-phosphate [extracellular]

1858. MAR08247
   sphingosylphosphorylcholine [cytosol] <-> sphingosylphosphorylcholine [extracellular]

1859. MAR08253
   galgalgalthcrm heparan sulfate [cytosol] <-> galgalgalthcrm heparan sulfate [extracellular]

1860. MAR08266
   fucacgalfucgalacglcgalgluside heparan sulfate [cytosol] <-> fucacgalfucgalacglcgalgluside heparan sulfate [extracellular]

1861. MAR08270
   fucgalfucgalacglcgalgluside heparan sulfate [cytosol] <-> fucgalfucgalacglcgalgluside heparan sulfate [extracellular]

1862. MAR08273
   glycolipid [cytosol] <-> glycolipid [extracellular]

1863. MAR08283
   galfuc12gal14acglcgalgluside heparan sulfate [cytosol] <-> galfuc12gal14acglcgalgluside heparan sulfate [extracellular]

1864. MAR08290
   type III A glycolipid [cytosol] <-> type III A glycolipid [extracellular]

1865. MAR08297
   type IIIAb [cytosol] <-> type IIIAb [extracellular]

1866. MAR08300
   galfucgalacglcgal14acglcgalgluside heparan sulfate [cytosol] <-> galfucgalacglcgal14acglcgalgluside heparan sulfate [extracellular]

1867. MAR08304
   galgalfucfucgalacglcgalacglcgal14acglcgalgluside heparan sulfate [cytosol] <-> galgalfucfucgalacglcgalacglcgal14acglcgalgluside heparan sulfate [extracellular]

1868. MAR08311
   fucfucfucgalacglc13galacglcgal14acglcgalgluside heparan sulfate [cytosol] <-> fucfucfucgalacglc13galacglcgal14acglcgalgluside heparan sulfate [extracellular]

1869. MAR08313
   fucfuc132galacglcgal14acglcgalgluside heparan sulfate [cytosol] <-> fucfuc132galacglcgal14acglcgalgluside heparan sulfate [extracellular]

1870. MAR08315
   fucfucfucgalacglcgal14acglcgalgluside heparan sulfate [cytosol] <-> fucfucfucgalacglcgal14acglcgalgluside heparan sulfate [extracellular]

1871. MAR08321
   IV3Neu5Ac,III4Fuc-Lc4Cer [cytosol] <-> IV3Neu5Ac,III4Fuc-Lc4Cer [extracellular]

1872. MAR08324
   lacto-N-fucopentaosyl-III-ceramide [cytosol] <-> lacto-N-fucopentaosyl-III-ceramide [extracellular]

1873. MAR08329
   3,8-LD1 [cytosol] <-> 3,8-LD1 [extracellular]

1874. MAR08336
   III3Fuc-nLc6Cer [cytosol] <-> III3Fuc-nLc6Cer [extracellular]

1875. MAR08339
   VI3NeuAc-nLc6Cer [cytosol] <-> VI3NeuAc-nLc6Cer [extracellular]

1876. MAR08340
   L-arabinose [cytosol] <-> L-arabinose [extracellular]

1877. MAR08343
   L-arabitol [cytosol] -> L-arabitol [extracellular]

1878. MAR08374
   chitin-component [cytosol] <-> chitin-component [extracellular]

1879. MAR08408
   H2O2 [cytosol] <-> H2O2 [extracellular]

1880. MAR08420
   2,6-dimethylheptanoyl-carnitine [cytosol] <-> 2,6-dimethylheptanoyl-carnitine [extracellular]

1881. MAR08520
   1-alkyl-2-lysoglycerol-3-phosphocholine [cytosol] <-> 1-alkyl-2-lysoglycerol-3-phosphocholine [extracellular]

1882. MAR08536
   tyramine-O-sulfate [cytosol] -> tyramine-O-sulfate [extracellular]

1883. MAR08567
   maltodecaose [cytosol] <-> maltodecaose [extracellular]

1884. MAR08586
   maltose [cytosol] <-> maltose [extracellular]
   Genes: SLC2A3

1885. MAR08593
   androsterone [cytosol] <-> androsterone [extracellular]

1886. MAR08595
   limonene [cytosol] <-> limonene [extracellular]

1887. MAR08597
   (-)-trans-carveol [cytosol] <-> (-)-trans-carveol [extracellular]

1888. MAR08599
   perillyl alcohol [cytosol] <-> perillyl alcohol [extracellular]

1889. MAR08600
   (+)-alpha-pinene [cytosol] <-> (+)-alpha-pinene [extracellular]

1890. MAR08602
   alpha-pinene-oxide [cytosol] <-> alpha-pinene-oxide [extracellular]

1891. MAR08612
   aquacob(III)alamin [extracellular] -> aquacob(III)alamin [cytosol]

1892. MAR08636
   cytosine [cytosol] <-> cytosine [extracellular]
   Genes: SLC29A2

1893. MAR08678
   cortisol [cytosol] <-> cortisol [extracellular]

1894. MAR08679
   corticosterone [cytosol] <-> corticosterone [extracellular]

1895. MAR08686
   3-mercaptolactate-cysteine-disulfide [cytosol] -> 3-mercaptolactate-cysteine-disulfide [extracellular]

1896. MAR08696
   beta-carotene [cytosol] <-> beta-carotene [extracellular]

1897. MAR08723
   dopamine-3-O-sulfate [cytosol] -> dopamine-3-O-sulfate [extracellular]

1898. MAR08732
   3 Na+ [extracellular] + selenate [extracellular] -> 3 Na+ [cytosol] + selenate [cytosol]
   Genes: SLC13A1

1899. MAR08760
   D-tagatose [extracellular] -> D-tagatose [cytosol]
   Evidence: PMID 33715524

1900. MAR08797
   phenylacetylglutamine [cytosol] <-> phenylacetylglutamine [extracellular]

1901. MAR08846
   dehydroascorbic acid [cytosol] <-> dehydroascorbic acid [extracellular]
   Genes: SLC2A3 or SLC2A1 or SLC2A4

1902. MAR08849
   3,5,3-triiodothyronine-4-sulfate [cytosol] -> 3,5,3-triiodothyronine-4-sulfate [extracellular]

1903. MAR08850
   ATP [cytosol] + H2O [cytosol] + testosterone glucuronide [cytosol] -> ADP [cytosol] + H+ [cytosol] + Pi [cytosol] + testosterone glucuronide [extracellular]
   Genes: ABCC1

1904. MAR08852
   testosterone [cytosol] <-> testosterone [extracellular]

1905. MAR08853
   3 Na+ [extracellular] + thiosulfate [extracellular] -> 3 Na+ [cytosol] + thiosulfate [cytosol]
   Genes: SLC13A1

1906. MAR08854
   thromboxane A2 [cytosol] <-> thromboxane A2 [extracellular]

1907. MAR08863
   12-hydroxydodecanoic acid [cytosol] <-> 12-hydroxydodecanoic acid [extracellular]

1908. MAR08864
   14-hydroxytetradecanoic acid [cytosol] <-> 14-hydroxytetradecanoic acid [extracellular]

1909. MAR08865
   16-hydroxyhexadecanoic acid [cytosol] <-> 16-hydroxyhexadecanoic acid [extracellular]

1910. MAR08866
   19-hydroxytestosterone [cytosol] <-> 19-hydroxytestosterone [extracellular]

1911. MAR08869
   aflatoxin B1-exo-8,9-epoxide [cytosol] <-> aflatoxin B1-exo-8,9-epoxide [extracellular]

1912. MAR08870
   estradiol-17beta [cytosol] <-> estradiol-17beta [extracellular]

1913. MAR08873
   IV3NeuAc,III3Fuc-nLc4Cer [cytosol] <-> IV3NeuAc,III3Fuc-nLc4Cer [extracellular]

1914. MAR08878
   globoside [cytosol] <-> globoside [extracellular]

1915. MAR08881
   GD1beta [cytosol] <-> GD1beta [extracellular]

1916. MAR08883
   GD1c [cytosol] <-> GD1c [extracellular]

1917. MAR08889
   betaine [extracellular] + 2 Na+ [extracellular] -> betaine [cytosol] + 2 Na+ [cytosol]
   Genes: SLC6A12

1918. MAR08892, EC 3.6.3.10
   ATP [cytosol] + H2O [cytosol] + K+ [extracellular] -> ADP [cytosol] + H+ [cytosol] + K+ [cytosol] + Pi [cytosol]
   Genes: (ATP4A and ATP4B) or (ATP12A and ATP4B)

1919. MAR08893
   glycerate [cytosol] -> glycerate [extracellular]

1920. MAR08896
   GP1calpha [cytosol] <-> GP1calpha [extracellular]

1921. MAR08898
   GP1c [cytosol] <-> GP1c [extracellular]

1922. MAR08899
   GQ1balpha [cytosol] <-> GQ1balpha [extracellular]

1923. MAR08901
   GQ1b [cytosol] <-> GQ1b [extracellular]

1924. MAR08903
   GT1a [cytosol] <-> GT1a [extracellular]

1925. MAR08905
   4-hydroxy-17beta-estradiol [cytosol] <-> 4-hydroxy-17beta-estradiol [extracellular]

1926. MAR08907
   4-hydroxyphenylacetate [cytosol] <-> 4-hydroxyphenylacetate [extracellular]

1927. MAR08913
   lactose [Golgi apparatus] -> lactose [cytosol]

1928. MAR08763
   lactose [cytosol] <-> lactose [lysosome]

1929. MAR08925
   Na+ [extracellular] + NH3 [cytosol] -> Na+ [cytosol] + NH3 [extracellular]
   Genes: SLC9A3 or SLC9A1 or SLC9A2

1930. MAR08927
   (1R,2S)-naphthalene 1,2-oxide [cytosol] <-> (1R,2S)-naphthalene 1,2-oxide [extracellular]

1931. MAR08931
   progesterone [cytosol] <-> progesterone [extracellular]

1932. MAR09173
   XTP [cytosol] <-> XTP [extracellular]

1933. MAR09175
   itaconate [cytosol] <-> itaconate [extracellular]

1934. MAR09176
   estriol [cytosol] <-> estriol [extracellular]

1935. MAR09182
   D-arginine [cytosol] <-> D-arginine [extracellular]

1936. MAR09183
   ADP-glucose [cytosol] <-> ADP-glucose [extracellular]

1937. MAR09184
   ADP-mannose [cytosol] <-> ADP-mannose [extracellular]

1938. MAR09185
   D-ribulose [cytosol] <-> D-ribulose [extracellular]

1939. MAR09187
   glucose-1,6-bisphosphate [cytosol] <-> glucose-1,6-bisphosphate [extracellular]

1940. MAR09188
   hyodeoxycholate [cytosol] <-> hyodeoxycholate [extracellular]

1941. MAR09189
   glycodeoxycholate [cytosol] <-> glycodeoxycholate [extracellular]

1942. MAR09193
   agmatine [cytosol] <-> agmatine [extracellular]
   Genes: SLC22A2

1943. MAR09196
   Fe3+ [extracellular] -> Fe3+ [cytosol]
   Genes: HEPH or SLC40A1

1944. MAR09608
   lipoic acid [extracellular] + 2 Na+ [extracellular] -> lipoic acid [cytosol] + 2 Na+ [cytosol]
   Genes: SLC5A6
   Evidence: PMID 9516450, 10329687, 15561972

1945. MAR09610
   Na+ [extracellular] + succinate [extracellular] -> Na+ [cytosol] + succinate [cytosol]
   Genes: SLC13A2

1946. MAR09636
   L-iduronic acid [cytosol] -> L-iduronic acid [extracellular]

1947. MAR09637
   5-deoxyadenosine [cytosol] <-> 5-deoxyadenosine [extracellular]

1948. MAR09638
   4-aminobutanal [cytosol] <-> 4-aminobutanal [extracellular]

1949. MAR09639
   alloxan [cytosol] <-> alloxan [extracellular]

1950. MAR09641
   sphingosine [cytosol] <-> sphingosine [extracellular]

1951. MAR09642
   ADP-ribose-2-phosphate [cytosol] <-> ADP-ribose-2-phosphate [extracellular]

1952. MAR09643
   G00040 [cytosol] <-> G00040 [extracellular]

1953. MAR09644
   G00079 [cytosol] <-> G00079 [extracellular]

1954. MAR09645
   G00082 [cytosol] <-> G00082 [extracellular]

1955. MAR09647
   V3(NeuAc)2-Gb5Cer [cytosol] <-> V3(NeuAc)2-Gb5Cer [extracellular]

1956. MAR09651
   G00086 [cytosol] <-> G00086 [extracellular]

1957. MAR09652
   homovanillate [cytosol] -> homovanillate [extracellular]

1958. MAR09656
   4-hydroxyretinoic acid [cytosol] <-> 4-hydroxyretinoic acid [extracellular]

1959. MAR09657
   3-deoxy-D-glycero-D-galacto-2-nonulosonic acid [cytosol] <-> 3-deoxy-D-glycero-D-galacto-2-nonulosonic acid [extracellular]

1960. MAR09659
   eumelanin [cytosol] <-> eumelanin [extracellular]

1961. MAR09720
   dolichol [cytosol] -> dolichol [extracellular]

1962. MAR09728
   glycogen [cytosol] <-> glycogen [extracellular]

1963. MAR04312
   D-glucitol [cytosol] <-> D-glucitol [extracellular]
   Genes: ARCN1 or COPE or COPB1 or COPG2 or COPG1 or COPB2

1964. MAR08430
   creatine-phosphate [mitochondria] -> creatine-phosphate [cytosol]

1965. Transport of Creatine Phosphate, Extracellular (Assumed Diffusion) (MAR09927)
   creatine-phosphate [cytosol] <-> creatine-phosphate [extracellular]

1966. MAR08070
   (S)-3-sulfolactate [mitochondria] -> (S)-3-sulfolactate [cytosol]

1967. MAR08071
   (S)-3-sulfolactate [cytosol] -> (S)-3-sulfolactate [extracellular]

1968. MAR09015
   SAM [cytosol] -> SAM [mitochondria]
   Genes: SLC25A26
   Evidence: PMID 14674884

1969. MAR09020
   FAD [cytosol] -> FAD [mitochondria]
   Genes: SLC25A32
   Evidence: PMID 32166001

1970. MAR00166
   pentanoyl-CoA [cytosol] <-> pentanoyl-CoA [mitochondria]

1971. MAR00172
   heptanoyl-CoA [cytosol] <-> heptanoyl-CoA [mitochondria]

1972. MAR00175
   octanoyl-CoA [cytosol] <-> octanoyl-CoA [mitochondria]

1973. MAR00178
   nonanoyl-CoA [cytosol] <-> nonanoyl-CoA [mitochondria]

1974. MAR00182
   decanoyl-CoA [cytosol] <-> decanoyl-CoA [mitochondria]

1975. MAR00185
   undecanoyl-CoA [cytosol] <-> undecanoyl-CoA [mitochondria]

1976. MAR00578
   acyl-CoA pool [cytosol] -> acyl-CoA pool [mitochondria]
   Evidence: PMID 1550861

1977. MAR00587
   CL pool [cytosol] <-> CL pool [mitochondria]

1978. MAR00962
   5(S)-HPETE [cytosol] <-> 5(S)-HPETE [mitochondria]

1979. MAR01145
   5-oxo-6-trans-LTB4 [cytosol] <-> 5-oxo-6-trans-LTB4 [mitochondria]

1980. MAR01173
   3-oxo-10(R)-hydroxy-octadeca-(6E,8E,12Z)-trienoate [cytosol] <-> 3-oxo-10(R)-hydroxy-octadeca-(6E,8E,12Z)-trienoate [mitochondria]

1981. MAR01187
   5-oxo-(6E)-12-epi-LTB4 [cytosol] <-> 5-oxo-(6E)-12-epi-LTB4 [mitochondria]

1982. MAR01215
   3-oxo-10(S)-hydroxy-octadeca-(6E,8E,12Z)-trienoate [cytosol] <-> 3-oxo-10(S)-hydroxy-octadeca-(6E,8E,12Z)-trienoate [mitochondria]

1983. MAR01243
   20-COOH-10,11-dihydro-LTB4 [cytosol] <-> 20-COOH-10,11-dihydro-LTB4 [mitochondria]

1984. MAR01267
   10,11-dihydro-LTB4-CoA [cytosol] -> 10,11-dihydro-LTB4-CoA [mitochondria]

1985. MAR01284
   10,11-dihydro-12-epi-LTB4 [cytosol] <-> 10,11-dihydro-12-epi-LTB4 [mitochondria]

1986. MAR01572
   HMG-CoA [cytosol] <-> HMG-CoA [mitochondria]

1987. MAR01602
   5beta-cholestan-3alpha,7alpha,12alpha-triol [cytosol] <-> 5beta-cholestan-3alpha,7alpha,12alpha-triol [mitochondria]
   Evidence: PMID 12543708

1988. MAR01925
   cholesterol-STAR [cytosol] <-> cholesterol-STAR [mitochondria]

1989. MAR01930
   isocaproic-aldehyde [mitochondria] -> isocaproic-aldehyde [cytosol]

1990. MAR08100
   isocaproic-aldehyde [cytosol] <-> isocaproic-aldehyde [extracellular]

1991. 4-Methylpentanal Transport, Endoplasmatic Reticulum (MAR00049)
   isocaproic-aldehyde [cytosol] <-> isocaproic-aldehyde [endoplasmic reticulum]
   Evidence: PMID 8428987

1992. MAR01936
   pregnenolone [cytosol] <-> pregnenolone [mitochondria]

1993. MAR01994
   11-deoxycortisol [cytosol] -> 11-deoxycortisol [mitochondria]
   Evidence: PMID 15583024

1994. MAR01997
   cortisol [cytosol] <-> cortisol [mitochondria]

1995. MAR02008
   11-deoxycorticosterone [cytosol] -> 11-deoxycorticosterone [mitochondria]
   Evidence: PMID 15583024

1996. MAR02012
   aldosterone [mitochondria] -> aldosterone [cytosol]

1997. MAR02013
   aldosterone [cytosol] <-> aldosterone [extracellular]

1998. MAR02065
   estrone-2,3-quinone [cytosol] <-> estrone-2,3-quinone [mitochondria]

1999. MAR02080
   estrone-3,4-quinone [cytosol] <-> estrone-3,4-quinone [mitochondria]

2000. MAR02094
   17beta-estradiol-3,4-quinone [cytosol] + H+ [inner mitochondria] -> 17beta-estradiol-3,4-quinone [mitochondria] + H+ [mitochondria]

2001. MAR02105
   17beta-estradiol-2,3-quinone [cytosol] <-> 17beta-estradiol-2,3-quinone [mitochondria]

2002. MAR03762
   2-methyl-3-oxopropanoate [cytosol] <-> 2-methyl-3-oxopropanoate [mitochondria]

2003. MAR03789
   methylmalonate [cytosol] <-> methylmalonate [mitochondria]

2004. MAR03818
   L-glutamate 5-semialdehyde [cytosol] <-> L-glutamate 5-semialdehyde [mitochondria]

2005. MAR03946
   H2O2 [cytosol] <-> H2O2 [mitochondria]

2006. MAR03954
   aminoacetone [mitochondria] -> aminoacetone [cytosol]

2007. Assumed Passive Diffusion into Extracellular Space (MAR11955)
   aminoacetone [extracellular] <-> aminoacetone [cytosol]

2008. MAR04266
   nicotinamide D-ribonucleotide [cytosol] <-> nicotinamide D-ribonucleotide [mitochondria]

2009. MAR04684
   phenylacetaldehyde [cytosol] + H+ [inner mitochondria] -> H+ [mitochondria] + phenylacetaldehyde [mitochondria]

2010. Intracellular Transport of Pacald (MAR11296)
   phenylacetaldehyde [cytosol] <-> phenylacetaldehyde [mitochondria]

2011. MAR04720
   pantetheine [cytosol] <-> pantetheine [mitochondria]

2012. MAR04729
   N-pantothenoylcysteine [cytosol] <-> N-pantothenoylcysteine [mitochondria]

2013. MAR04754
   protoporphyrinogen IX [cytosol] -> protoporphyrinogen IX [mitochondria]
   Genes: ABCB6

2014. MAR04756
   protoporphyrin [cytosol] <-> protoporphyrin [mitochondria]
   Genes: ABCB6

2015. MAR04760
   heme [cytosol] <-> heme [mitochondria]
   Genes: ABCB6
   Evidence: PMID 17785948

2016. MAR04850
   dUMP [mitochondria] -> dUMP [cytosol]
   Evidence: PMID 12657464, 14519855, 16194150

2017. MAR07859
   dUMP [cytosol] <-> dUMP [nucleus]

2018. MAR20151
   CTP [cytosol] + dUMP [mitochondria] <-> CTP [mitochondria] + dUMP [cytosol]
   Genes: SLC25A36
   Evidence: PMID 25320081

2019. MAR20132
   CDP [mitochondria] + CTP [cytosol] <-> CDP [cytosol] + CTP [mitochondria]
   Genes: SLC25A36
   Evidence: PMID 25320081

2020. MAR20152
   CDP [cytosol] + UTP [mitochondria] <-> CDP [mitochondria] + UTP [cytosol]
   Genes: SLC25A33
   Evidence: PMID 25320081

2021. MAR04947
   UTP [cytosol] <-> UTP [extracellular]
   Evidence: PMID 179827, 9305892

2022. MAR07796
   UTP [cytosol] <-> UTP [nucleus]
   Genes: (NUP160 and NUP133 and NUP37 and NUP98 and NUP107 and NUP43 and NUP85) or NUP50 or NUP188 or NUP93 or NUP88 or NUP155 or NUP153 or NUP214 or NUP210 or NUP42 or NUP54 or NUP58 or NUP210L or RANBP2 or NUP205 or NUP35 or NUP62CL or NUP62

2023. MAR20146
   CTP [cytosol] + UTP [mitochondria] <-> CTP [mitochondria] + UTP [cytosol]
   Genes: SLC25A36 or SLC25A33
   Evidence: PMID 25320081

2024. MAR20133
   CMP [mitochondria] + CTP [cytosol] <-> CMP [cytosol] + CTP [mitochondria]
   Genes: SLC25A36
   Evidence: PMID 25320081

2025. MAR20134
   CTP [cytosol] + dCTP [mitochondria] <-> CTP [mitochondria] + dCTP [cytosol]
   Genes: SLC25A36
   Evidence: PMID 25320081

2026. MAR20135
   CTP [cytosol] + dCDP [mitochondria] <-> CTP [mitochondria] + dCDP [cytosol]
   Genes: SLC25A36
   Evidence: PMID 25320081

2027. MAR20136
   CTP [cytosol] + dCMP [mitochondria] <-> CTP [mitochondria] + dCMP [cytosol]
   Genes: SLC25A36
   Evidence: PMID 25320081

2028. MAR20137
   CTP [cytosol] + GTP [mitochondria] <-> CTP [mitochondria] + GTP [cytosol]
   Genes: SLC25A36
   Evidence: PMID 25320081

2029. MAR20138
   CTP [cytosol] + GDP [mitochondria] <-> CTP [mitochondria] + GDP [cytosol]
   Genes: SLC25A36
   Evidence: PMID 25320081

2030. MAR20139
   CTP [cytosol] + GMP [mitochondria] <-> CTP [mitochondria] + GMP [cytosol]
   Genes: SLC25A36
   Evidence: PMID 25320081

2031. MAR20140
   CTP [cytosol] + dGTP [mitochondria] <-> CTP [mitochondria] + dGTP [cytosol]
   Genes: SLC25A36
   Evidence: PMID 25320081

2032. MAR20141
   CTP [cytosol] + dGDP [mitochondria] <-> CTP [mitochondria] + dGDP [cytosol]
   Genes: SLC25A36
   Evidence: PMID 25320081

2033. MAR20142
   CTP [cytosol] + dGMP [mitochondria] <-> CTP [mitochondria] + dGMP [cytosol]
   Genes: SLC25A36
   Evidence: PMID 25320081

2034. MAR20143
   CTP [cytosol] + ITP [mitochondria] <-> CTP [mitochondria] + ITP [cytosol]
   Genes: SLC25A36
   Evidence: PMID 25320081

2035. MAR20144
   CTP [cytosol] + IDP [mitochondria] <-> CTP [mitochondria] + IDP [cytosol]
   Genes: SLC25A36
   Evidence: PMID 25320081

2036. MAR20145
   CTP [cytosol] + IMP [mitochondria] <-> CTP [mitochondria] + IMP [cytosol]
   Genes: SLC25A36
   Evidence: PMID 25320081

2037. MAR20147
   CTP [cytosol] + UDP [mitochondria] <-> CTP [mitochondria] + UDP [cytosol]
   Genes: SLC25A36
   Evidence: PMID 25320081

2038. MAR20148
   CTP [cytosol] + UMP [mitochondria] <-> CTP [mitochondria] + UMP [cytosol]
   Genes: SLC25A36
   Evidence: PMID 25320081

2039. MAR20149
   CTP [cytosol] + dUTP [mitochondria] <-> CTP [mitochondria] + dUTP [cytosol]
   Genes: SLC25A36
   Evidence: PMID 25320081

2040. MAR20150
   CTP [cytosol] + dUDP [mitochondria] <-> CTP [mitochondria] + dUDP [cytosol]
   Genes: SLC25A36
   Evidence: PMID 25320081

2041. MAR20164
   CTP [cytosol] <-> CTP [mitochondria]
   Genes: SLC25A36 or SLC25A33
   Evidence: PMID 25320081

2042. MAR06334
   ATP [mitochondria] + dUDP [cytosol] -> ATP [cytosol] + dUDP [mitochondria]
   Genes: SLC25A19
   Evidence: PMID 14598172

2043. MAR07808
   dTDP [cytosol] + dUDP [mitochondria] <-> dTDP [mitochondria] + dUDP [cytosol]
   Genes: SLC25A19

2044. MAR07818
   dGDP [cytosol] + dTDP [mitochondria] <-> dGDP [mitochondria] + dTDP [cytosol]
   Genes: SLC25A19

2045. MAR07806
   dADP [mitochondria] + dGDP [cytosol] <-> dADP [cytosol] + dGDP [mitochondria]
   Genes: SLC25A19

2046. MAR06332
   ATP [mitochondria] + dADP [cytosol] -> ATP [cytosol] + dADP [mitochondria]
   Genes: SLC25A19
   Evidence: PMID 14598172

2047. MAR07804
   dADP [mitochondria] + dCDP [cytosol] <-> dADP [cytosol] + dCDP [mitochondria]
   Genes: SLC25A19

2048. MAR06335
   ADP [mitochondria] + dADP [cytosol] -> ADP [cytosol] + dADP [mitochondria]
   Genes: SLC25A19
   Evidence: PMID 14598172

2049. MAR07812
   dADP [cytosol] + dUDP [mitochondria] <-> dADP [mitochondria] + dUDP [cytosol]
   Genes: SLC25A19

2050. MAR07820
   dADP [cytosol] + dTDP [mitochondria] <-> dADP [mitochondria] + dTDP [cytosol]
   Genes: SLC25A19

2051. MAR07831
   dADP [mitochondria] + dUTP [cytosol] -> dADP [cytosol] + dUTP [mitochondria]
   Genes: SLC25A19

2052. MAR20163
   dUTP [cytosol] + UTP [mitochondria] <-> dUTP [mitochondria] + UTP [cytosol]
   Genes: SLC25A33
   Evidence: PMID 25320081

2053. MAR20153
   dCTP [cytosol] + UTP [mitochondria] <-> dCTP [mitochondria] + UTP [cytosol]
   Genes: SLC25A33
   Evidence: PMID 25320081

2054. MAR20154
   dCDP [cytosol] + UTP [mitochondria] <-> dCDP [mitochondria] + UTP [cytosol]
   Genes: SLC25A33
   Evidence: PMID 25320081

2055. MAR07814
   dCDP [cytosol] + dUDP [mitochondria] <-> dCDP [mitochondria] + dUDP [cytosol]
   Genes: SLC25A19

2056. MAR07822
   dCDP [cytosol] + dTDP [mitochondria] <-> dCDP [mitochondria] + dTDP [cytosol]
   Genes: SLC25A19

2057. MAR07824
   dCDP [mitochondria] + dGDP [cytosol] <-> dCDP [cytosol] + dGDP [mitochondria]
   Genes: SLC25A19

2058. MAR07825
   ADP [mitochondria] + dCDP [cytosol] -> ADP [cytosol] + dCDP [mitochondria]
   Genes: SLC25A19

2059. MAR07830
   dATP [cytosol] + dCDP [mitochondria] -> dATP [mitochondria] + dCDP [cytosol]
   Genes: SLC25A19

2060. MAR07826
   ATP [mitochondria] + dCDP [cytosol] -> ATP [cytosol] + dCDP [mitochondria]
   Genes: SLC25A19

2061. MAR07832
   dCDP [mitochondria] + dUTP [cytosol] -> dCDP [cytosol] + dUTP [mitochondria]
   Genes: SLC25A19

2062. MAR07840
   dCDP [mitochondria] + dTTP [cytosol] -> dCDP [cytosol] + dTTP [mitochondria]
   Genes: SLC25A19

2063. Transport of dTTP into Mitochondria (MAR08301)
   dTTP [cytosol] <-> dTTP [mitochondria]
   Genes: SLC25A33
   Evidence: PMID 25320081

2064. MAR20160
   dTTP [cytosol] + UTP [mitochondria] <-> dTTP [mitochondria] + UTP [cytosol]
   Genes: SLC25A33
   Evidence: PMID 25320081

2065. MAR20155
   GTP [cytosol] + UTP [mitochondria] <-> GTP [mitochondria] + UTP [cytosol]
   Genes: SLC25A33
   Evidence: PMID 25320081

2066. MAR20156
   GDP [cytosol] + UTP [mitochondria] <-> GDP [mitochondria] + UTP [cytosol]
   Genes: SLC25A33
   Evidence: PMID 25320081

2067. MAR20157
   dGTP [cytosol] + UTP [mitochondria] <-> dGTP [mitochondria] + UTP [cytosol]
   Genes: SLC25A33
   Evidence: PMID 25320081

2068. MAR20158
   dGDP [cytosol] + UTP [mitochondria] <-> dGDP [mitochondria] + UTP [cytosol]
   Genes: SLC25A33
   Evidence: PMID 25320081

2069. MAR07810
   dGDP [cytosol] + dUDP [mitochondria] <-> dGDP [mitochondria] + dUDP [cytosol]
   Genes: SLC25A19

2070. MAR07829
   dGDP [mitochondria] + dUTP [cytosol] -> dGDP [cytosol] + dUTP [mitochondria]
   Genes: SLC25A19

2071. MAR06333
   ATP [mitochondria] + dGDP [cytosol] -> ATP [cytosol] + dGDP [mitochondria]
   Genes: SLC25A19
   Evidence: PMID 14598172

2072. MAR07837
   dGDP [mitochondria] + dTTP [cytosol] -> dGDP [cytosol] + dTTP [mitochondria]
   Genes: SLC25A19

2073. MAR06336
   ADP [mitochondria] + dGDP [cytosol] -> ADP [cytosol] + dGDP [mitochondria]
   Genes: SLC25A19
   Evidence: PMID 14598172

2074. MAR07843
   dCTP [cytosol] + dGDP [mitochondria] -> dCTP [mitochondria] + dGDP [cytosol]
   Genes: SLC25A19

2075. MAR07851
   dGDP [mitochondria] + dGTP [cytosol] -> dGDP [cytosol] + dGTP [mitochondria]
   Genes: SLC25A19

2076. MAR07853
   dATP [cytosol] + dGDP [mitochondria] -> dATP [mitochondria] + dGDP [cytosol]
   Genes: SLC25A19

2077. MAR06337
   ADP [mitochondria] + dUDP [cytosol] -> ADP [cytosol] + dUDP [mitochondria]
   Genes: SLC25A19
   Evidence: PMID 14598172

2078. MAR07828
   dUDP [mitochondria] + dUTP [cytosol] -> dUDP [cytosol] + dUTP [mitochondria]
   Genes: SLC25A19

2079. MAR07858
   dUDP [cytosol] <-> dUDP [nucleus]

2080. MAR07835
   dTTP [cytosol] + dUDP [mitochondria] -> dTTP [mitochondria] + dUDP [cytosol]
   Genes: SLC25A19

2081. MAR07839
   dATP [cytosol] + dUDP [mitochondria] -> dATP [mitochondria] + dUDP [cytosol]
   Genes: SLC25A19

2082. MAR07842
   dCTP [cytosol] + dUDP [mitochondria] -> dCTP [mitochondria] + dUDP [cytosol]
   Genes: SLC25A19

2083. MAR07849
   dGTP [cytosol] + dUDP [mitochondria] -> dGTP [mitochondria] + dUDP [cytosol]
   Genes: SLC25A19

2084. MAR20159
   ITP [cytosol] + UTP [mitochondria] <-> ITP [mitochondria] + UTP [cytosol]
   Genes: SLC25A33
   Evidence: PMID 25320081

2085. MAR07897
   ITP [cytosol] <-> ITP [mitochondria]

2086. MAR20161
   dTDP [cytosol] + UTP [mitochondria] <-> dTDP [mitochondria] + UTP [cytosol]
   Genes: SLC25A33
   Evidence: PMID 25320081

2087. MAR07827
   dTDP [mitochondria] + dUTP [cytosol] -> dTDP [cytosol] + dUTP [mitochondria]
   Genes: SLC25A19

2088. MAR07815
   ATP [mitochondria] + dTDP [cytosol] -> ATP [cytosol] + dTDP [mitochondria]
   Genes: SLC25A19

2089. MAR07836
   dTDP [mitochondria] + dTTP [cytosol] -> dTDP [cytosol] + dTTP [mitochondria]
   Genes: SLC25A19

2090. MAR07816
   ADP [mitochondria] + dTDP [cytosol] -> ADP [cytosol] + dTDP [mitochondria]
   Genes: SLC25A19

2091. MAR07848
   dATP [cytosol] + dTDP [mitochondria] -> dATP [mitochondria] + dTDP [cytosol]
   Genes: SLC25A19

2092. MAR07856
   dTDP [cytosol] <-> dTDP [nucleus]

2093. MAR07850
   dGTP [cytosol] + dTDP [mitochondria] -> dGTP [mitochondria] + dTDP [cytosol]
   Genes: SLC25A19

2094. MAR20162
   UDP [cytosol] + UTP [mitochondria] <-> UDP [mitochondria] + UTP [cytosol]
   Genes: SLC25A33
   Evidence: PMID 25320081

2095. MAR20166
   UTP [cytosol] <-> UTP [mitochondria]
   Genes: SLC25A36 or SLC25A33
   Evidence: PMID 25320081

2096. MAR07841
   dCDP [mitochondria] + dCTP [cytosol] -> dCDP [cytosol] + dCTP [mitochondria]
   Genes: SLC25A19

2097. MAR07852
   dCDP [mitochondria] + dGTP [cytosol] -> dCDP [cytosol] + dGTP [mitochondria]
   Genes: SLC25A19

2098. MAR07838
   dADP [mitochondria] + dTTP [cytosol] -> dADP [cytosol] + dTTP [mitochondria]
   Genes: SLC25A19

2099. MAR07844
   dADP [mitochondria] + dCTP [cytosol] -> dADP [cytosol] + dCTP [mitochondria]
   Genes: SLC25A19

2100. MAR07847
   dADP [mitochondria] + dGTP [cytosol] -> dADP [cytosol] + dGTP [mitochondria]
   Genes: SLC25A19

2101. MAR07854
   dADP [mitochondria] + dATP [cytosol] -> dADP [cytosol] + dATP [mitochondria]
   Genes: SLC25A19

2102. MAR06340
   ATP [mitochondria] + dUTP [cytosol] -> ATP [cytosol] + dUTP [mitochondria]
   Genes: SLC25A19
   Evidence: PMID 14598172

2103. MAR06343
   ADP [mitochondria] + dUTP [cytosol] -> ADP [cytosol] + dUTP [mitochondria]
   Genes: SLC25A19
   Evidence: PMID 14598172

2104. MAR07715
   UMP [cytosol] <-> UMP [lysosome]

2105. MAR00917
   UMP [cytosol] -> UMP [Golgi apparatus]

2106. MAR00918
   UDP-galactose [cytosol] + UMP [Golgi apparatus] <-> UDP-galactose [Golgi apparatus] + UMP [cytosol]
   Genes: SLC35A3 or SLC35D2 or SLC35B4

2107. MAR04125
   UDP-xylose [cytosol] + UMP [Golgi apparatus] <-> UDP-xylose [Golgi apparatus] + UMP [cytosol]
   Genes: SLC35B4

2108. MAR07204
   UDP-glucuronate [cytosol] + UMP [Golgi apparatus] <-> UDP-glucuronate [Golgi apparatus] + UMP [cytosol]

2109. MAR07433
   UDP-N-acetyl-D-galactosamine [cytosol] + UMP [Golgi apparatus] <-> UDP-N-acetyl-D-galactosamine [Golgi apparatus] + UMP [cytosol]
   Genes: SLC35A2

2110. MAR07434
   UDP-N-acetylglucosamine [cytosol] + UMP [Golgi apparatus] <-> UDP-N-acetylglucosamine [Golgi apparatus] + UMP [cytosol]
   Genes: SLC35D2

2111. MAR08857
   UDP-glucose [cytosol] + UMP [Golgi apparatus] <-> UDP-glucose [Golgi apparatus] + UMP [cytosol]
   Genes: SLC35A3 or SLC35D2 or SLC35B4

2112. MAR04126
   UDP-xylose [endoplasmic reticulum] + UMP [cytosol] -> UDP-xylose [cytosol] + UMP [endoplasmic reticulum]
   Evidence: PMID 9759482

2113. MAR04879
   UDP-glucose [cytosol] + UMP [endoplasmic reticulum] <-> UDP-glucose [endoplasmic reticulum] + UMP [cytosol]
   Evidence: PMID 9759482

2114. MAR04878
   UDP-glucose [cytosol] <-> UDP-glucose [endoplasmic reticulum]
   Evidence: PMID 7050120

2115. MAR04880
   UDP-glucuronate [cytosol] + UMP [endoplasmic reticulum] <-> UDP-glucuronate [endoplasmic reticulum] + UMP [cytosol]
   Genes: SLC35D1
   Evidence: PMID 9759482

2116. MAR04123
   UDP-glucuronate [cytosol] <-> UDP-glucuronate [endoplasmic reticulum]
   Evidence: PMID 16611737, 18307097

2117. MAR08369
   UDP-N-acetyl-D-galactosamine [cytosol] + UMP [endoplasmic reticulum] <-> UDP-N-acetyl-D-galactosamine [endoplasmic reticulum] + UMP [cytosol]
   Genes: SLC35D1

2118. MAR08859
   UMP [cytosol] <-> UMP [endoplasmic reticulum]

2119. MAR04881
   UDP-N-acetylglucosamine [cytosol] + UMP [endoplasmic reticulum] -> UDP-N-acetylglucosamine [endoplasmic reticulum] + UMP [cytosol]
   Genes: SLC35D2
   Evidence: PMID 12759756, 17466261, 9759482

2120. MAR06385
   UDP-galactose [cytosol] + UMP [endoplasmic reticulum] -> UDP-galactose [endoplasmic reticulum] + UMP [cytosol]
   Genes: SLC35A2
   Evidence: PMID 12759756

2121. Transport of IMP (MAR09838)
   IMP [extracellular] <-> IMP [cytosol]

2122. MAR08909
   IDP [cytosol] <-> IDP [nucleus]

2123. MAR07898
   ITP [cytosol] <-> ITP [extracellular]

2124. MAR07795
   ITP [cytosol] <-> ITP [nucleus]

2125. MAR08492
   dGMP [cytosol] <-> dGMP [lysosome]

2126. MAR13085
   dGMP [cytosol] <-> dGMP [nucleus]

2127. MAR06339
   ATP [mitochondria] + dGTP [cytosol] -> ATP [cytosol] + dGTP [mitochondria]
   Genes: SLC25A19
   Evidence: PMID 14598172

2128. MAR06342
   ADP [mitochondria] + dGTP [cytosol] -> ADP [cytosol] + dGTP [mitochondria]
   Genes: SLC25A19
   Evidence: PMID 14598172

2129. MAR07862
   dGTP [cytosol] <-> dGTP [nucleus]

2130. MAR08894
   GMP [cytosol] <-> GMP [nucleus]

2131. MAR07727
   GMP [cytosol] <-> GMP [lysosome]

2132. MAR07331
   GMP [cytosol] <-> GMP [Golgi apparatus]

2133. MAR07733
   GDP-L-fucose [cytosol] + GMP [Golgi apparatus] <-> GDP-L-fucose [Golgi apparatus] + GMP [cytosol]
   Genes: SLC35C1

2134. MAR08490
   dCMP [cytosol] <-> dCMP [lysosome]

2135. Transport of dCMP (MAR09824)
   dCMP [extracellular] <-> dCMP [cytosol]

2136. DCMPtm (MAR13075)
   dCMP [mitochondria] <-> dCMP [cytosol]

2137. MAR07845
   ADP [mitochondria] + dCTP [cytosol] -> ADP [cytosol] + dCTP [mitochondria]
   Genes: SLC25A19

2138. MAR07846
   ATP [mitochondria] + dCTP [cytosol] -> ATP [cytosol] + dCTP [mitochondria]
   Genes: SLC25A19

2139. MAR07860
   dCTP [cytosol] <-> dCTP [nucleus]

2140. MAR04870
   malonate [cytosol] + Pi [mitochondria] -> malonate [mitochondria] + Pi [cytosol]
   Genes: SLC25A10
   Evidence: PMID 14598172, 10585886, 4424886, 4441366, 5099217, 8329439

2141. MAR04874
   NH3 [cytosol] <-> NH3 [mitochondria]
   Evidence: PMID 3888072

2142. MAR04888
   H2O [cytosol] <-> H2O [mitochondria]
   Genes: AQP8
   Evidence: PMID 3888072, 4684694

2143. MAR04898
   O2 [cytosol] <-> O2 [mitochondria]

2144. MAR04905
   ATP [cytosol] + Pi [mitochondria] -> ATP [mitochondria] + Pi [cytosol]
   Evidence: PMID 8132483

2145. MAR04914
   CoA [cytosol] <-> CoA [mitochondria]
   Genes: SLC25A16 or SLC25A42
   Evidence: PMID 14598172, 19429682

2146. MAR04922
   CO2 [cytosol] <-> CO2 [mitochondria]
   Evidence: PMID 3888072, 911815

2147. MAR04951
   urea [cytosol] <-> urea [mitochondria]
   Genes: AQP9
   Evidence: PMID 10505683, 10747366, 11546670, 12571750, 12856182, 8514890, 9124577

2148. MAR04979
   thymine [cytosol] -> thymine [mitochondria]
   Evidence: PMID 12838422, 168203, 3728675, 8438778, 12006583, 14747464, 16595656, 17187757, 17279066, 6778226, 7479738, 7419607, 1260500

2149. MAR04998
   dGMP [mitochondria] -> dGMP [cytosol]

2150. MAR05014
   dihydrothymine [mitochondria] -> dihydrothymine [cytosol]
   Evidence: PMID 1260500

2151. Transport of 5, 6-Dihydrothymine, Sodium Symport (MAR09981), EC 3.1.1.4
   dihydrothymine [cytosol] + Na+ [cytosol] <-> Na+ [extracellular] + dihydrothymine [extracellular]

2152. Transport of 5, 6-Dihydrothymine, Diffusion (MAR09982), EC 3.1.1.4
   dihydrothymine [cytosol] <-> dihydrothymine [extracellular]

2153. MAR05022
   NH4+ [cytosol] <-> NH4+ [mitochondria]
   Genes: RHAG or RHBG or RHCG

2154. MAR05036
   guanosine [mitochondria] -> guanosine [cytosol]
   Genes: SLC29A1
   Evidence: PMID 12838422, 12006583, 14747464, 16595656, 17187757, 17279066, 7479738

2155. MAR05037
   guanosine [cytosol] <-> guanosine [extracellular]
   Genes: SLC29A1 or SLC29A2
   Evidence: PMID 12838422, 12006583, 14747464, 16595656, 17187757, 17279066, 7479738

2156. MAR05129
   guanosine [extracellular] + Na+ [extracellular] -> guanosine [cytosol] + Na+ [cytosol]
   Genes: SLC28A2 or SLC28A3
   Evidence: PMID 12856181, 10772724

2157. MAR07729
   guanosine [cytosol] <-> guanosine [lysosome]
   Genes: SLC29A3

2158. Guanosine Transport in via Proton Symport Reversible (MAR09889)
   guanosine [extracellular] + H+ [extracellular] <-> guanosine [cytosol] + H+ [cytosol]
   Genes: SLC28A3

2159. MAR06360
   guanosine [extracellular] + 2 Na+ [extracellular] -> guanosine [cytosol] + 2 Na+ [cytosol]
   Genes: SLC28A3
   Evidence: PMID 12856181

2160. MAR05043
   Pi [cytosol] + H+ [inner mitochondria] -> H+ [mitochondria] + Pi [mitochondria]
   Genes: SLC25A3
   Evidence: PMID 14598172, 18406340, 2670944, 8132483

2161. MAR05222
   mitoApo-[ACP] [cytosol] -> mitoApo-[ACP] [mitochondria]

2162. MAR05223
   mitothioredoxin [cytosol] -> mitothioredoxin [mitochondria]

2163. MAR05225
   STAR [mitochondria] -> STAR [cytosol]

2164. MAR05224
   STAR [cytosol] -> STAR [lysosome]

2165. MAR05227
   apocytochrome-C [cytosol] <-> apocytochrome-C [mitochondria]

2166. MAR05304
   dTMP [cytosol] <-> dTMP [mitochondria]
   Evidence: PMID 17124168

2167. MAR05361
   propanoyl-CoA [cytosol] <-> propanoyl-CoA [mitochondria]

2168. ATP:ADP phosphatransferase (MAR06328)
   ADP [cytosol] + ATP [mitochondria] <-> ADP [mitochondria] + ATP [cytosol]
   Genes: SLC25A5 or SLC25A4 or SLC25A6
   Evidence: PMID 1459, 18406340, 8132483, 14598172

2169. MAR06338
   ATP [mitochondria] + dATP [cytosol] -> ATP [cytosol] + dATP [mitochondria]
   Genes: SLC25A19
   Evidence: PMID 14598172

2170. MAR06341
   ADP [mitochondria] + dATP [cytosol] -> ADP [cytosol] + dATP [mitochondria]
   Genes: SLC25A19
   Evidence: PMID 14598172

2171. MAR06438
   3-carboxy-alpha-chromanol [cytosol] <-> 3-carboxy-alpha-chromanol [mitochondria]

2172. MAR06454
   gamma-carboxyethyl-hydroxychroman [mitochondria] -> gamma-carboxyethyl-hydroxychroman [cytosol]

2173. MAR06455
   5-carboxy-gamma-chromanol [mitochondria] + H+ [mitochondria] -> 5-carboxy-gamma-chromanol [cytosol] + H+ [cytosol]

2174. MAR06469
   13-carboxy-gamma-tocopherol [cytosol] -> 13-carboxy-gamma-tocopherol [mitochondria]

2175. MAR06513
   FAD [mitochondria] + FADH2 [cytosol] <-> FAD [cytosol] + FADH2 [mitochondria]

2176. MAR06517
   hydrogen-cyanide [cytosol] <-> hydrogen-cyanide [mitochondria]

2177. MAR06618
   thioredoxin [cytosol] + H+ [inner mitochondria] -> H+ [mitochondria] + thioredoxin [mitochondria]

2178. MAR06620
   oxidized thioredoxin [cytosol] + H+ [inner mitochondria] -> H+ [mitochondria] + oxidized thioredoxin [mitochondria]

2179. MAR06890
   4-hydroxybenzoate [cytosol] <-> 4-hydroxybenzoate [mitochondria]

2180. MAR06902
   all-trans-decaprenyl-diphosphate [cytosol] <-> all-trans-decaprenyl-diphosphate [mitochondria]

2181. MAR07638
   H+ [cytosol] -> H+ [mitochondria]
   Genes: SLC25A14 or UCP1 or SLC25A27 or UCP3 or UCP2

2182. MAR07708
   glyoxalate [cytosol] <-> glyoxalate [mitochondria]

2183. MAR07757
   succinyl-CoA [cytosol] + H+ [inner mitochondria] -> H+ [mitochondria] + succinyl-CoA [mitochondria]
   Genes: DBI